A KEGG organism pathway
Organism: Psychrobacter sp. YP14 (Prokaryotes > Bacteria > other Gammaproteobacteria > Psychrobacter)
Projected from a reference pathway through KEGG orthologs, so not all of it need apply to this organism.

Genes
DLE54_10525: long-chain fatty acid--CoA ligase [K01897; EC 6.2.1.3]
DLE54_10530: long-chain fatty acid--CoA ligase [K01897; EC 6.2.1.3]
DLE54_09950: NADP-dependent isocitrate dehydrogenase [K00031; EC 1.1.1.42]
DLE54_09955: NADP-dependent isocitrate dehydrogenase [K00031; EC 1.1.1.42]
DLE54_09840: hydroxymethylglutaryl-CoA lyase [K01640; EC 4.1.3.4]
DLE54_03425: catalase [K03781; EC 1.11.1.6]
DLE54_08625: catalase HPII [K03781; EC 1.11.1.6]
DLE54_09350: superoxide dismutase family protein [K04565; EC 1.15.1.1]
DLE54_01560: superoxide dismutase [K04564; EC 1.15.1.1]

Name of this pathway: Peroxisome - Psychrobacter sp. YP14
KEGG pathway psyy04146
Class: Cellular Processes > Transport and catabolism

Peroxisomes are essential organelles that play a key role in redox signalling and lipid homeostasis. They contribute to many crucial metabolic processes such as fatty acid oxidation, biosynthesis of ether lipids and free radical detoxification. The biogenesis of peroxisomes starts with the early peroxins PEX3, PEX16 and PEX19 and proceeds via several steps. The import of membrane proteins into peroxisomes needs PEX19 for recognition, targeting and insertion via docking at PEX3. Matrix proteins in the cytosol are recognized by peroxisomal targeting signals (PTS) and transported to the docking complex at the peroxisomal membrane. Peroxisomes' deficiencies lead to severe and often fatal inherited peroxisomal disorders (PD). PDs are usually classified in two groups. The first group is disorders of peroxisome biogenesis which include Zellweger syndrome, and the second group is single peroxisomal enzyme deficiencies.
